Phenylalanine metabolism in Vagococcus fluvialis bH819
Subsystem of AGORA2 Vagococcus fluvialis bH819, a genome-scale metabolic model of Vagococcus fluvialis bH819, version 2.01. It holds 8 reactions and 8 genes.

1. 3-deoxy-D-arabino-heptulosonate 7-phosphate synthetase (DDPA), EC 4.1.2.15
   D-Erythrose 4-phosphate + H2O + Phosphoenolpyruvate → 2-Dehydro-3-deoxy-D-arabino-heptonate 7-phosphate + phosphate  (cytosol)
   Genes: unknown genes and FM121_RS07445

2. 3-dehydroquinate synthase (DHQS), EC 4.2.3.4
   2-Dehydro-3-deoxy-D-arabino-heptonate 7-phosphate → 3-Dehydroquinate + phosphate  (cytosol)
   Genes: FM121_RS07440

3. 3-dehydroquinate dehydratase, irreversible (DHQTi), EC 4.2.1.10
   3-Dehydroquinate → 3-Dehydroshikimate + H2O  (cytosol)
   Genes: FM121_RS07285

4. shikimate dehydrogenase (SHK3Dr), EC 1.1.1.25
   3-Dehydroshikimate + H+ + NADPH ⇌ NADP+ + Shikimate  (cytosol)
   Genes: FM121_RS07450

5. shikimate kinase (SHKK), EC 2.7.1.71
   ATP + Shikimate → ADP + H+ + Shikimate 5-phosphate  (cytosol)
   Genes: FM121_RS07420

6. 3-phosphoshikimate 1-carboxyvinyltransferase (PSCVT), EC 2.5.1.19
   Phosphoenolpyruvate + Shikimate 5-phosphate ⇌ 5-O-(1-Carboxyvinyl)-3-phosphoshikimate + phosphate  (cytosol)
   Genes: FM121_RS07425

7. chorismate synthase (CHORS), EC 4.2.3.5
   5-O-(1-Carboxyvinyl)-3-phosphoshikimate → chorismate + phosphate  (cytosol)
   Genes: FM121_RS07435

8. prephenate dehydratase (PPNDH), EC 4.2.1.51
   H+ + Prephenate → CO2 + H2O + keto-phenylpyruvate  (cytosol)
   Genes: FM121_RS07415